Model Exported from COBRA Toolbox (bnsb-lab-iith/NAViFluX): Pyruvate metabolism
Organism: an organism or community that the file does not name
36 reactions and 51 genes.

1. (R)-S-Lactoylglutathione + H2O => Glutathione + (R)-Lactate
   H2O + (R)-S-Lactoylglutathione → Glutathione + (R)-Lactate  (unknownCompartment3)
   Genes: CNAG_01128

2. (R)-S-Lactoylglutathione <=> Glutathione + Methylglyoxal
   (R)-S-Lactoylglutathione ⇌ Glutathione + Methylglyoxal  (unknownCompartment3)
   Genes: CNAG_04219 or CNAG_04219

3. Pyruvate + (R)-2-Hydroxyglutarate <=> (R)-Lactate + 2-Oxoglutarate
   Pyruvate + (R)-2-Hydroxyglutarate ⇌ 2-Oxoglutarate + (R)-Lactate  (unknownCompartment3)
   Genes: CNAG_02664 or CNAG_03676

4. (R)-Lactate + 2 Ferricytochrome b5 <=> Pyruvate + 2 H+ + 2 Ferrocytochrome b5
   (R)-Lactate + 2 Ferricytochrome b5 ⇌ Pyruvate + 2 H+ + 2 Ferrocytochrome b5  (unknownCompartment3)
   Genes: CNAG_01485 or CNAG_02664 or CNAG_03676

5. 2 Ferricytochrome c + (S)-Lactate <=> Pyruvate + 2 Ferrocytochrome c
   (S)-Lactate + 2 Ferricytochrome b5 ⇌ Pyruvate + 2 H+ + 2 Ferrocytochrome b5  (unknownCompartment3)
   Genes: CNAG_05461 or CNAG_01229 or CNAG_03663 or CNAG_05318 or CNAG_05169

6. 2 Ferricytochrome c + (S)-Lactate <=> Pyruvate + 2 Ferrocytochrome c
   2 Ferricytochrome c + (S)-Lactate ⇌ Pyruvate + 2 Ferrocytochrome c  (unknownCompartment4)
   Genes: CNAG_05461 or CNAG_05169 or CNAG_01229 or CNAG_03663 or CNAG_05318

7. Pyruvate + Thiamin diphosphate => 2-(alpha-Hydroxyethyl)thiamine diphosphate + CO2
   CO2 + 2-(alpha-Hydroxyethyl)thiamine diphosphate → Pyruvate + Thiamin diphosphate  (unknownCompartment3)
   Genes: CNAG_07660 or CNAG_00268 or CNAG_05059 or CNAG_00397

8. ADP + Acetyl phosphate => ATP + Acetate
   ADP + Acetyl phosphate → ATP + Acetate  (cytosol)
   Genes: CNAG_06432

9. Acetaldehyde + NADP+ + H2O <=> Acetate + NADPH + H+
   H2O + NADP+ + Acetaldehyde ⇌ NADPH + Acetate + H+  (cytosol)
   Genes: CNAG_03269 or CNAG_06628 or CNAG_01078

10. ATP + Acetate <=> Diphosphate + Acetyl adenylate
   ATP + Acetate ⇌ Diphosphate + Acetyl adenylate  (cytosol)
   Genes: CNAG_02045 or CNAG_00797

11. Acetyl adenylate + CoA <=> AMP + Acetyl-CoA
   CoA + Acetyl adenylate ⇌ AMP + Acetyl-CoA  (cytosol)
   Genes: CNAG_00797 or CNAG_02045

12. ATP + HCO3- + Acetyl-CoA + H+ => Orthophosphate + ADP + Malonyl-CoA
   ATP + Acetyl-CoA + H+ + HCO3- → ADP + Orthophosphate + Malonyl-CoA  (cytosol)
   Genes: CNAG_05759

13. Acetyl-CoA + 3-Methyl-2-oxobutanoic acid + H2O => alpha-Isopropylmalate + CoA
   H2O + Acetyl-CoA + 3-Methyl-2-oxobutanoic acid → CoA + alpha-Isopropylmalate  (cytosol)
   Genes: CNAG_05496

14. 2 Acetyl-CoA <=> CoA + Acetoacetyl-CoA
   2 Acetyl-CoA ⇌ CoA + Acetoacetyl-CoA  (cytosol)
   Genes: CNAG_00490

15. H2O + Acetyl-CoA + 2-Oxoglutarate <=> (R)-2-Hydroxybutane-1,2,4-tricarboxylate + CoA
   H2O + Acetyl-CoA + 2-Oxoglutarate ⇌ CoA + (R)-2-Hydroxybutane-1,2,4-tricarboxylate  (cytosol)
   Genes: CNAG_00992

16. (S)-Malate + NADP+ => Pyruvate + CO2 + NADPH + H+
   NADP+ + (S)-Malate → NADPH + CO2 + Pyruvate + H+  (unknownCompartment3)
   Genes: CNAG_06374

17. (S)-Malate + NAD+ <=> Oxaloacetate + NADH + H+
   NAD+ + (S)-Malate ⇌ NADH + Oxaloacetate + H+  (unknownCompartment3)
   Genes: CNAG_03266 or CNAG_03225

18. Oxaloacetate => Pyruvate + CO2
   Oxaloacetate → CO2 + Pyruvate  (unknownCompartment3)
   Genes: CNAG_06374 or CNAG_06638 or CNAG_04326

19. (S)-Malate <=> Fumarate + H2O
   (S)-Malate ⇌ H2O + Fumarate  (unknownCompartment3)
   Genes: CNAG_01657

20. Acetaldehyde + NAD+ + H2O => Acetate + NADH + H+
   H2O + NAD+ + Acetaldehyde → NADH + Acetate + H+  (unknownCompartment3)
   Genes: CNAG_01078 or CNAG_06628 or CNAG_03269

21. Acetaldehyde + NADP+ + H2O <=> Acetate + NADPH + H+
   H2O + NADP+ + Acetaldehyde ⇌ NADPH + Acetate + H+  (unknownCompartment3)
   Genes: CNAG_01078 or CNAG_06628 or CNAG_03269

22. (S)-Lactaldehyde + NADP+ <=> Methylglyoxal + NADPH + H+
   NADP+ + (S)-Lactaldehyde ⇌ NADPH + H+ + Methylglyoxal  (cytosol)
   Genes: CNAG_02182

23. (S)-Malate + NAD+ => Pyruvate + CO2 + NADH + H+
   NAD+ + (S)-Malate → NADH + CO2 + Pyruvate + H+  (cytosol)
   Genes: CNAG_06638 or CNAG_04326

24. ATP + HCO3- + Pyruvate + H+ => Orthophosphate + ADP + Oxaloacetate
   ATP + Pyruvate + H+ + HCO3- → ADP + Orthophosphate + Oxaloacetate  (cytosol)
   Genes: CNAG_05907

25. ATP + Oxaloacetate => ADP + Phosphoenolpyruvate + CO2
   ATP + Oxaloacetate → ADP + CO2 + Phosphoenolpyruvate  (cytosol)
   Genes: CNAG_04217

26. ADP + Phosphoenolpyruvate => ATP + Pyruvate
   ADP + Phosphoenolpyruvate → ATP + Pyruvate  (cytosol)
   Genes: CNAG_01820 or CNAG_01820

27. Oxaloacetate => Pyruvate + CO2
   Oxaloacetate → CO2 + Pyruvate  (cytosol)
   Genes: CNAG_04326 or CNAG_06638

28. (S)-Malate + NAD+ <=> Oxaloacetate + NADH + H+
   NAD+ + (S)-Malate ⇌ NADH + Oxaloacetate + H+  (cytosol)
   Genes: CNAG_03225 or CNAG_03266

29. Acetyl-CoA + H2O + Glyoxylate => (S)-Malate + CoA
   H2O + Acetyl-CoA + Glyoxylate → CoA + (S)-Malate  (unknownCompartment4)
   Genes: CNAG_04713 or CNAG_05653

30. Ethanol + NADP+ <=> Acetaldehyde + NADPH + H+
   NADP+ + Ethanol ⇌ NADPH + H+ + Acetaldehyde  (cytosol)
   Genes: CNAG_00515 or CNAG_02903 or CNAG_01955 or CNAG_00515

31. Ethanol + NAD+ <=> Acetaldehyde + NADH + H+
   NAD+ + Ethanol ⇌ NADH + H+ + Acetaldehyde  (cytosol)
   Genes: CNAG_06035 or CNAG_06168 or CNAG_07745 or CNAG_02489 or CNAG_05723

32. Acetaldehyde + NAD+ + H2O => Acetate + NADH + H+
   H2O + NAD+ + Acetaldehyde → NADH + Acetate + H+  (cytosol)
   Genes: CNAG_06018 or CNAG_06628 or CNAG_06010 or CNAG_06010 or CNAG_03269 or CNAG_00733 or CNAG_01078 or CNAG_06018

33. (S)-Malate + NAD+ => Pyruvate + CO2 + NADH + H+
   NAD+ + (S)-Malate → NADH + CO2 + Pyruvate + H+  (unknownCompartment3)
   Genes: CNAG_06638 or CNAG_04326

34. Acetyl phosphate + H2O => Acetate + Orthophosphate
   H2O + Acetyl phosphate → Orthophosphate + Acetate  (unknownCompartment3)
   Genes: CNAG_03679 or CNAG_03679

35. 2 Acetyl-CoA <=> CoA + Acetoacetyl-CoA
   2 Acetyl-CoA ⇌ CoA + Acetoacetyl-CoA  (unknownCompartment3)
   Genes: CNAG_02918 or CNAG_00490 or CNAG_00524

36. Pyruvate + Thiamin diphosphate => 2-(alpha-Hydroxyethyl)thiamine diphosphate + CO2
   CO2 + 2-(alpha-Hydroxyethyl)thiamine diphosphate → Pyruvate + Thiamin diphosphate  (cytosol)
   Genes: CNAG_04659

Genes: CNAG_01128, CNAG_05461, CNAG_05169, CNAG_01229, CNAG_03663, CNAG_05318, CNAG_03269, CNAG_06628, CNAG_01078, CNAG_07660, CNAG_00268, CNAG_05059, CNAG_00397, CNAG_01820, CNAG_06432, CNAG_06374, CNAG_05759, CNAG_03266, CNAG_03225, CNAG_01657, CNAG_04217, CNAG_02045, CNAG_00797, CNAG_05907, CNAG_02182, CNAG_06638, CNAG_04326, CNAG_04713, CNAG_05653, CNAG_02664, CNAG_03676, CNAG_04219, CNAG_00515, CNAG_02903, CNAG_01955, CNAG_01485, CNAG_06035, CNAG_06168, CNAG_07745, CNAG_02489, CNAG_05723, CNAG_06018, CNAG_06010, CNAG_00733, CNAG_05496, CNAG_03679, CNAG_02918, CNAG_00490, CNAG_00524, CNAG_04659, CNAG_00992